Cell Envelope Biosynthesis in an organism or community that the file does not name
Subsystem of SRR9220227.asm1 (Gibbons-Lab/2021_microbiome_course_data), a genome-scale metabolic model of an organism or community that the file does not name. It holds 53 reactions and 44 genes.
The model file names no subsystems; reactions are grouped by the subsystem or pathway that their identifiers have in BiGG, VMH, KEGG or MetaCyc, so a group may be only a fragment of its pathway.

1. 3-hydroxyacyl-[acyl-carrier-protein] dehydratase (n-C8:0) (3HAD80), EC 2.3.1.-, 2.3.1.85, 2.3.1.86, 4.2.1.58, 4.2.1.59, 4.2.1.61
   (R)-3-Hydroxyoctanoyl-[acyl-carrier protein] → H2O + Trans-Oct-2-enoyl-[acyl-carrier protein]  (cytosol)
   Genes: k141_570_91 or k141_737_67
   KEGG R04537; MetaNetX MNXR94888

2. Enoyl-[acyl-carrier-protein] reductase (NADH) (n-C8:0) (EAR80x), EC 2.3.1.-
   H+ + NADH + Trans-Oct-2-enoyl-[acyl-carrier protein] → NAD+ + Octanoyl-ACP (n-C8:0ACP)  (cytosol)
   Genes: k141_40_70
   MetaNetX MNXR97867

3. Fatty-acyl-ACP hydrolase (FA80ACPHi), EC 3.1.2.21
   H2O + Octanoyl-ACP (n-C8:0ACP) → Acyl carrier protein + H+ + Octanoate (n-C8:0)  (cytosol)
   Genes: k141_671_31
   MetaNetX MNXR99125

4. Acyl-[acyl-carrier-protein] synthetase  (n-C14:1) (AACPS2), EC 6.2.1.20
   Acyl carrier protein + ATP + Tetradecenoate (n-C14:1) → AMP + Diphosphate + Cis-tetradec-7-enoyl-[acyl-carrier protein] (n-C14:1)  (cytosol)
   Genes: k141_283_21 or (k141_270_54 and k141_283_21)
   MetaNetX MNXR95141

5. Fatty-acyl-ACP hydrolase (FA141ACPHi), EC 3.1.2.14
   H2O + Cis-tetradec-7-enoyl-[acyl-carrier protein] (n-C14:1) → Acyl carrier protein + H+ + Tetradecenoate (n-C14:1)  (cytosol)
   Genes: k141_306_3 or k141_671_31
   MetaNetX MNXR99093

6. Acyl-[acyl-carrier-protein] synthetase  (n-C16:1) (AACPS4)
   Acyl carrier protein + ATP + Hexadecenoate (n-C16:1) → AMP + Cis-hexadec-9-enoyl-[acyl-carrier protein] (n-C16:1) + Diphosphate  (cytosol)
   Genes: k141_283_21 or (k141_270_54 and k141_283_21)
   MetaNetX MNXR95143

7. Fatty-acyl-ACP hydrolase (FA161ACPHi), EC 3.1.2.14
   H2O + Cis-hexadec-9-enoyl-[acyl-carrier protein] (n-C16:1) → Acyl carrier protein + H+ + Hexadecenoate (n-C16:1)  (cytosol)
   Genes: k141_306_3 or k141_671_31
   MetaNetX MNXR99103

8. Acyl-[acyl-carrier-protein] synthetase  (n-C12:0) (AACPS7), EC 6.2.1.
   Acyl carrier protein + ATP + Dodecanoate (n-C12:0) → AMP + Dodecanoyl-ACP (n-C12:0ACP) + Diphosphate  (cytosol)
   Genes: k141_283_21 or (k141_270_54 and k141_283_21)
   MetaNetX MNXR95146

9. Fatty-acyl-ACP hydrolase (FA120ACPHi), EC 3.1.2.21
   Dodecanoyl-ACP (n-C12:0ACP) + H2O → Acyl carrier protein + Dodecanoate (n-C12:0) + H+  (cytosol)
   Genes: k141_306_3 or k141_671_31
   MetaNetX MNXR99087

10. Acyl-[acyl-carrier-protein] synthetase  (n-C8:0) (AACPS9), EC 6.2.1.
   Acyl carrier protein + ATP + Octanoate (n-C8:0) → AMP + Octanoyl-ACP (n-C8:0ACP) + Diphosphate  (cytosol)
   Genes: k141_283_21 or (k141_270_54 and k141_283_21)
   MetaNetX MNXR95148

11. Enoyl-[acyl-carrier-protein] reductase (NADPH) (n-C8:0) (EAR80y), EC 2.3.1.86
   H+ + NADPH + Trans-Oct-2-enoyl-[acyl-carrier protein] → NADP+ + Octanoyl-ACP (n-C8:0ACP)  (cytosol)
   Genes: k141_40_70
   MetaNetX MNXR97868

12. D-alanine-D-alanine ligase (reversible) (ALAALAr), EC 6.3.2.4
   2 D-Alanine + ATP ⇌ ADP + D-Alanyl-D-alanine + H+ + Phosphate  (cytosol)
   Genes: k141_671_9 or k141_702_73
   Rhea 11224, 11225; KEGG R01150; MetaNetX MNXR95678

13. UDP-N-acetylmuramoyl-L-alanyl-D-glutamyl-meso-2,6-diaminopimeloyl-D-alanyl-D-alanine synthetase (UGMDDS), EC 6.3.2.10
   D-Alanyl-D-alanine + ATP + UDP-N-acetylmuramoyl-L-alanyl-D-gamma-glutamyl-meso-2,6-diaminopimelate → ADP + H+ + Phosphate + UDP-N-acetylmuramoyl-L-alanyl-D-glutamyl-meso-2,6-diaminopimeloyl-D-alanyl-D-alanine  (cytosol)
   Genes: k141_702_67
   MetaNetX MNXR105094

14. Phospho-N-acetylmuramoyl-pentapeptide-transferase (meso-2,6-diaminopimelate) (PAPPT3), EC 2.7.8.13
   Undecaprenyl phosphate + UDP-N-acetylmuramoyl-L-alanyl-D-glutamyl-meso-2,6-diaminopimeloyl-D-alanyl-D-alanine → Undecaprenyl-diphospho-N-acetylmuramoyl-L-alanyl-D-glutamyl-meso-2,6-diaminopimeloyl-D-alanyl-D-alanine + UMP  (cytosol)
   Genes: k141_702_68
   MetaNetX MNXR102373

15. UDP-N-acetylglucosamine-N-acetylmuramyl-(pentapeptide)pyrophosphoryl-undecaprenol N-acetylglucosamine transferase (UAGPT3), EC 2.4.1.227
   UDP-N-acetyl-D-glucosamine + Undecaprenyl-diphospho-N-acetylmuramoyl-L-alanyl-D-glutamyl-meso-2,6-diaminopimeloyl-D-alanyl-D-alanine → H+ + Undecaprenyl-diphospho-N-acetylmuramoyl-(N-acetylglucosamine)-L-ala-D-glu-meso-2,6-diaminopimeloyl-D-ala-D-ala + UDP  (cytosol)
   Genes: k141_702_71
   Rhea 31227, 31228; KEGG R05032, R06174; MetaNetX MNXR139325

16. Ethanolamine ammonia-lyase (ETHAAL), EC 4.3.1.7
   Ethanolamine → Acetaldehyde + Ammonium  (cytosol)
   Genes: k141_274_144 or (k141_274_144 and k141_274_145)
   Rhea 15313, 15314; KEGG R00749; MetaNetX MNXR97968

17. Fatty-acid-CoA ligase (decanoate transport via vectoral Co-A coupling) (FACOAL100t2pp)
   ATP [cytosol] + CoA [cytosol] + Decanoate (n-C10:0) [periplasm] + H+ [periplasm] → AMP [cytosol] + Decanoyl-CoA (n-C10:0CoA) [cytosol] + H+ [cytosol] + Diphosphate [cytosol]
   Genes: k141_249_101 or k141_338_124 or k141_53_207
   MetaNetX MNXR99142

18. Fatty-acid-CoA thioesterase (decanoate) (FACOAE100), EC 3.1.2.2
   Decanoyl-CoA (n-C10:0CoA) + H2O → CoA + Decanoate (n-C10:0) + H+  (cytosol)
   Genes: k141_671_79
   MetaNetX MNXR99127

19. Fatty-acid-CoA ligase (dodecanoate transport via vectoral Co-A coupling) (FACOAL120t2pp)
   ATP [cytosol] + CoA [cytosol] + Dodecanoate (n-C12:0) [periplasm] + H+ [periplasm] → AMP [cytosol] + Dodecanoyl-CoA (n-C12:0CoA) [cytosol] + H+ [cytosol] + Diphosphate [cytosol]
   Genes: k141_249_101 or k141_338_124 or k141_53_207
   MetaNetX MNXR99144

20. Fatty-acid-CoA thioesterase (dodecanoate) (FACOAE120), EC 3.1.2.2
   Dodecanoyl-CoA (n-C12:0CoA) + H2O → CoA + Dodecanoate (n-C12:0) + H+  (cytosol)
   Genes: k141_671_79
   MetaNetX MNXR99128

21. Fatty-acid-CoA ligase (tetradecanoate transport via vectoral Co-A coupling) (FACOAL140t2pp)
   ATP [cytosol] + CoA [cytosol] + H+ [periplasm] + Tetradecanoate (n-C14:0) [periplasm] → AMP [cytosol] + H+ [cytosol] + Diphosphate [cytosol] + Tetradecanoyl-CoA (n-C14:0CoA) [cytosol]
   Genes: k141_249_101 or k141_338_124 or k141_53_207
   MetaNetX MNXR99147

22. Fatty-acid-CoA thioesterase (tetradecanoate) (FACOAE140), EC 3.1.2.2
   H2O + Tetradecanoyl-CoA (n-C14:0CoA) → CoA + H+ + Tetradecanoate (n-C14:0)  (cytosol)
   Genes: k141_671_79
   MetaNetX MNXR99129

23. Fatty-acid-CoA ligase (tetradecenoate transport via vectoral Co-A coupling) (FACOAL141t2pp)
   ATP [cytosol] + CoA [cytosol] + H+ [periplasm] + Tetradecenoate (n-C14:1) [periplasm] → AMP [cytosol] + H+ [cytosol] + Diphosphate [cytosol] + Tetradecenoyl-CoA (n-C14:1CoA) [cytosol]
   Genes: k141_249_101 or k141_338_124 or k141_53_207
   MetaNetX MNXR99149

24. Fatty-acid-CoA thioesterase (tetradecenoate) (FACOAE141)
   H2O + Tetradecenoyl-CoA (n-C14:1CoA) → CoA + H+ + Tetradecenoate (n-C14:1)  (cytosol)
   Genes: k141_671_79
   MetaNetX MNXR99130

25. Fatty-acid-CoA ligase (hexadecanoate transport via vectoral Co-A coupling) (FACOAL160t2pp)
   ATP [cytosol] + CoA [cytosol] + H+ [periplasm] + Hexadecanoate (n-C16:0) [periplasm] → AMP [cytosol] + H+ [cytosol] + Palmitoyl-CoA (n-C16:0CoA) [cytosol] + Diphosphate [cytosol]
   Genes: k141_249_101 or k141_338_124 or k141_53_207
   Rhea 51716, 51717; MetaNetX MNXR99155

26. Fatty-acid-CoA thioesterase (hexadecanoate) (FACOAE160), EC 3.1.2.2, 3.1.2.22
   H2O + Palmitoyl-CoA (n-C16:0CoA) → CoA + H+ + Hexadecanoate (n-C16:0)  (cytosol)
   Genes: k141_671_79
   Rhea 16645, 16646; KEGG R01274; MetaNetX MNXR99131

27. Fatty-acid-CoA ligase (hexadecenoate transport via vectoral Co-A coupling) (FACOAL161t2pp)
   ATP [cytosol] + CoA [cytosol] + H+ [periplasm] + Hexadecenoate (n-C16:1) [periplasm] → AMP [cytosol] + H+ [cytosol] + Hexadecenoyl-CoA (n-C16:1CoA) [cytosol] + Diphosphate [cytosol]
   Genes: k141_249_101 or k141_338_124 or k141_53_207
   MetaNetX MNXR99158

28. Fatty-acid-CoA thioesterase (hexadecenoate) (FACOAE161)
   H2O + Hexadecenoyl-CoA (n-C16:1CoA) → CoA + H+ + Hexadecenoate (n-C16:1)  (cytosol)
   Genes: k141_671_79
   MetaNetX MNXR99132

29. Fatty-acid-CoA ligase (octadecanoate transport via vectoral Co-A coupling) (FACOAL180t2pp)
   ATP [cytosol] + CoA [cytosol] + H+ [periplasm] + Octadecanoate (n-C18:0) [periplasm] → AMP [cytosol] + H+ [cytosol] + Diphosphate [cytosol] + Stearoyl-CoA (n-C18:0CoA) [cytosol]
   Genes: k141_249_101 or k141_338_124 or k141_53_207
   Rhea 51720, 51721; MetaNetX MNXR99167

30. Fatty-acid-CoA thioesterase (octadecanoate) (FACOAE180), EC 3.1.2.2
   H2O + Stearoyl-CoA (n-C18:0CoA) → CoA + H+ + Octadecanoate (n-C18:0)  (cytosol)
   Genes: k141_671_79
   Rhea 30139, 30140; KEGG R08174; MetaNetX MNXR99133

31. Fatty-acid-CoA ligase (octadecenoate transport via vectoral Co-A coupling) (FACOAL181t2pp)
   ATP [cytosol] + CoA [cytosol] + H+ [periplasm] + Octadecenoate (n-C18:1) [periplasm] → AMP [cytosol] + H+ [cytosol] + Octadecenoyl-CoA (n-C18:1CoA) [cytosol] + Diphosphate [cytosol]
   Genes: k141_249_101 or k141_338_124 or k141_53_207
   MetaNetX MNXR99173

32. Fatty-acid-CoA thioesterase (octadecenoate) (FACOAE181)
   H2O + Octadecenoyl-CoA (n-C18:1CoA) → CoA + H+ + Octadecenoate (n-C18:1)  (cytosol)
   Genes: k141_671_79
   MetaNetX MNXR99134

33. Fatty-acid-CoA ligase (hexanoate transport via vectoral Co-A coupling) (FACOAL60t2pp)
   ATP [cytosol] + CoA [cytosol] + H+ [periplasm] + Hexanoate (n-C6:0) [periplasm] → AMP [cytosol] + H+ [cytosol] + Hexanoyl-CoA (n-C6:0CoA) [cytosol] + Diphosphate [cytosol]
   Genes: k141_249_101 or k141_338_124 or k141_53_207
   MetaNetX MNXR99204

34. Fatty-acid-CoA thioesterase (hexanoate) (FACOAE60)
   H2O + Hexanoyl-CoA (n-C6:0CoA) → CoA + H+ + Hexanoate (n-C6:0)  (cytosol)
   Genes: k141_671_79
   MetaNetX MNXR99139

35. Fatty-acid-CoA ligase (octanoate transport via vectoral Co-A coupling) (FACOAL80t2pp)
   ATP [cytosol] + CoA [cytosol] + H+ [periplasm] + Octanoate (n-C8:0) [periplasm] → AMP [cytosol] + H+ [cytosol] + Octanoyl-CoA (n-C8:0CoA) [cytosol] + Diphosphate [cytosol]
   Genes: k141_249_101 or k141_338_124 or k141_53_207
   Rhea 51824, 51825; MetaNetX MNXR99206

36. Fatty-acid-CoA thioesterase (octanoate) (FACOAE80)
   H2O + Octanoyl-CoA (n-C8:0CoA) → CoA + H+ + Octanoate (n-C8:0)  (cytosol)
   Genes: k141_671_79
   Rhea 30143, 30144; MetaNetX MNXR99140

37. Glucosamine-1-phosphate N-acetyltransferase (G1PACT), EC 2.3.1.157, 2.3.1.4
   Acetyl-CoA + D-Glucosamine 1-phosphate → N-Acetyl-D-glucosamine 1-phosphate + CoA + H+  (cytosol)
   Genes: k141_439_11
   MetaNetX MNXR99841

38. UDP-N-acetylglucosamine diphosphorylase (UAGDP), EC 2.7.7.23
   N-Acetyl-D-glucosamine 1-phosphate + H+ + UTP → Diphosphate + UDP-N-acetyl-D-glucosamine  (cytosol)
   Genes: k141_439_11
   MetaNetX MNXR105033

39. UDP-N-acetylglucosamine 1-carboxyvinyltransferase (UAGCVT), EC 2.5.1.7
   Phosphoenolpyruvate + UDP-N-acetyl-D-glucosamine → Phosphate + UDP-N-acetyl-3-O-(1-carboxyvinyl)-D-glucosamine  (cytosol)
   Genes: k141_511_85
   Rhea 18681, 18682; KEGG R00660; MetaNetX MNXR105032

40. UDP-N-acetylenolpyruvoylglucosamine reductase (UAPGR), EC 1.3.1.98
   H+ + NADPH + UDP-N-acetyl-3-O-(1-carboxyvinyl)-D-glucosamine → NADP+ + UDP-N-acetylmuramate  (cytosol)
   Genes: k141_246_4 or k141_413_41
   Rhea 12248, 12249; KEGG R03192; MetaNetX MNXR141027

41. UDP-N-acetylmuramoyl-L-alanine synthetase (UAMAS), EC 6.3.2.8
   L-Alanine + ATP + UDP-N-acetylmuramate → ADP + H+ + Phosphate + UDP-N-acetylmuramoyl-L-alanine  (cytosol)
   Genes: k141_478_51 or k141_702_72
   Rhea 23372, 23373; KEGG R03193; MetaNetX MNXR141024

42. UDP-N-acetylmuramoyl-L-alanyl-D-glutamate synthetase (UAMAGS), EC 6.3.2.9
   ATP + D-Glutamate + UDP-N-acetylmuramoyl-L-alanine → ADP + H+ + Phosphate + UDP-N-acetylmuramoyl-L-alanyl-D-glutamate  (cytosol)
   Genes: k141_358_2 or k141_702_69
   Rhea 16429, 16430; KEGG R02783; MetaNetX MNXR105038

43. UDP-N-acetylmuramoyl-L-alanyl-D-glutamyl-meso-2,6-diaminopimelate synthetase (UAAGDS), EC 6.3.2.13
   Meso-2,6-Diaminoheptanedioate + ATP + UDP-N-acetylmuramoyl-L-alanyl-D-glutamate → ADP + H+ + Phosphate + UDP-N-acetylmuramoyl-L-alanyl-D-gamma-glutamyl-meso-2,6-diaminopimelate  (cytosol)
   Genes: k141_702_66
   MetaNetX MNXR105013

44. UTP-glucose-1-phosphate uridylyltransferase (irreversible) (GALUi), EC 2.7.7.64, 2.7.7.9
   D-Glucose 1-phosphate + H+ + UTP → Diphosphate + UDPglucose  (cytosol)
   Genes: k141_619_4 or k141_824_72 or (k141_549_53 and k141_824_72)
   Rhea 19889, 19890; KEGG R00289; MetaNetX MNXR143121

45. Glutamine-fructose-6-phosphate transaminase (GF6PTA), EC 2.6.1.16
   D-Fructose 6-phosphate + L-Glutamine → D-Glucosamine 6-phosphate + L-Glutamate  (cytosol)
   Genes: k141_171_2 or k141_439_10
   MetaNetX MNXR100107

46. Phosphoglucosamine mutase (PGAMT), EC 5.4.2.10
   D-Glucosamine 1-phosphate ⇌ D-Glucosamine 6-phosphate  (cytosol)
   Genes: k141_511_98
   Rhea 23424, 23425; KEGG R02060; MetaNetX MNXR102526

47. Glutamate racemase (GLUR), EC 5.1.1.3
   D-Glutamate ⇌ L-Glutamate  (cytosol)
   Genes: k141_117_2
   Rhea 12813, 12814; KEGG R00260; MetaNetX MNXR100288

48. Myo-inositol 1-phosphatase (MI1PP), EC 3.1.3.25
   H2O + 1D-myo-Inositol 1-phosphate → Myo-Inositol + Phosphate  (cytosol)
   Genes: k141_274_55 or k141_478_67
   Rhea 27670, 27671; KEGG R01185; MetaNetX MNXR101570

49. Undecaprenyl-diphosphatase (UDCPDP)
   H2O + Undecaprenyl diphosphate → H+ + Phosphate + Undecaprenyl phosphate  (cytosol)
   Genes: k141_40_81 or k141_6_38 or k141_864_65
   Rhea 17069, 17070; MetaNetX MNXR105042

50. Undecaprenyl-diphosphatase (periplasm) (UDCPDPex)
   H2O + Undecaprenyl diphosphate → H+ + Phosphate + Undecaprenyl phosphate  (extracellular space)
   Genes: k141_6_38
   Rhea 17069, 17070; MetaNetX MNXR105042

51. GDP-mannose mannosyl hydrolase (GDPMNH)
   GDP-D-mannose + H2O → GDP + H+ + D-Mannose  (cytosol)
   Genes: k141_467_1 or k141_549_62
   Rhea 28102, 28103; MetaNetX MNXR100091

52. GDP-mannose phyrophosphatase (GDPMNP), EC 3.6.1.-, 3.6.1.21
   GDP-D-mannose + H2O → GMP + 2 H+ + D-Mannose 1-phosphate  (cytosol)
   Genes: k141_274_127
   Rhea 27978, 27979; KEGG R00881; MetaNetX MNXR100092

53. Mannose-1-phosphate guanylyltransferase (GDP) (MAN1PT2), EC 2.7.7.22
   GDP + H+ + D-Mannose 1-phosphate → GDP-D-mannose + Phosphate  (cytosol)
   Genes: k141_549_44 or k141_549_60 or k141_619_4
   Rhea 12905, 12906; KEGG R00883; MetaNetX MNXR101376